The Consensus Genome-Scale Metabolic Model of Yeast (SystemsBioinformatics/pub-data): Reactions with no subsystem (part 5 of 10)
Organism: Saccharomyces cerevisiae S288C
1897 reactions and 414 genes.

reaction | equation | compartment | EC | gene rule | PMID
r_3476: IPC synthase (PI (1-16:0, 2-16:1) ceramide-3 (C24)) | ceramide-3 (C24) [Golgi] + 1-phosphatidyl-1D-myo-inositol (1-16:0, 2-16:1) [Golgi membrane] => inositol-P-ceramide C (C24) [Golgi] + diglyceride (1-16:0, 2-16:1) [Golgi membrane] | several | 2.-.-.- | KEI1 and AUR1 | -
r_1451: inositol-P-ceramide C (C24) [Golgi] SLIME rxn | inositol-P-ceramide C (C24) [Golgi] => 0.926263 inositol-P-ceramide backbone [Golgi] + 0.284483 C18:0 chain [cytoplasm] + 0.368644 C24:0 chain [cytoplasm] | several | - | - | -
r_1854: IPC transport | inositol-P-ceramide C (C24) [Golgi] <=> inositol-P-ceramide C (C24) [endoplasmic reticulum] | several | - | - | -
r_3477: IPC synthase (PI (1-16:1, 2-16:1) ceramide-3 (C24)) | ceramide-3 (C24) [Golgi] + 1-phosphatidyl-1D-myo-inositol (1-16:1, 2-16:1) [Golgi membrane] => inositol-P-ceramide C (C24) [Golgi] + diglyceride (1-16:1, 2-16:1) [Golgi membrane] | several | 2.-.-.- | KEI1 and AUR1 | -
r_3478: IPC synthase (PI (1-18:0, 2-16:1) ceramide-3 (C24)) | ceramide-3 (C24) [Golgi] + 1-phosphatidyl-1D-myo-inositol (1-18:0, 2-16:1) [Golgi membrane] => inositol-P-ceramide C (C24) [Golgi] + diglyceride (1-18:0, 2-16:1) [Golgi membrane] | several | 2.-.-.- | KEI1 and AUR1 | -
r_3479: IPC synthase (PI (1-18:1, 2-16:1) ceramide-3 (C24)) | ceramide-3 (C24) [Golgi] + 1-phosphatidyl-1D-myo-inositol (1-18:1, 2-16:1) [Golgi membrane] => inositol-P-ceramide C (C24) [Golgi] + diglyceride (1-18:1, 2-16:1) [Golgi membrane] | several | 2.-.-.- | KEI1 and AUR1 | -
r_3480: IPC synthase (PI (1-16:0, 2-18:1) ceramide-3 (C24)) | ceramide-3 (C24) [Golgi] + 1-phosphatidyl-1D-myo-inositol (1-16:0, 2-18:1) [Golgi membrane] => inositol-P-ceramide C (C24) [Golgi] + diglyceride (1-16:0, 2-18:1) [Golgi membrane] | several | 2.-.-.- | KEI1 and AUR1 | -
r_3481: IPC synthase (PI (1-16:1, 2-18:1) ceramide-3 (C24)) | ceramide-3 (C24) [Golgi] + 1-phosphatidyl-1D-myo-inositol (1-16:1, 2-18:1) [Golgi membrane] => inositol-P-ceramide C (C24) [Golgi] + diglyceride (1-16:1, 2-18:1) [Golgi membrane] | several | 2.-.-.- | KEI1 and AUR1 | -
r_3482: IPC synthase (PI (1-18:0, 2-18:1) ceramide-3 (C24)) | ceramide-3 (C24) [Golgi] + 1-phosphatidyl-1D-myo-inositol (1-18:0, 2-18:1) [Golgi membrane] => inositol-P-ceramide C (C24) [Golgi] + diglyceride (1-18:0, 2-18:1) [Golgi membrane] | several | 2.-.-.- | KEI1 and AUR1 | -
r_3483: IPC synthase (PI (1-18:1, 2-18:1) ceramide-3 (C24)) | ceramide-3 (C24) [Golgi] + 1-phosphatidyl-1D-myo-inositol (1-18:1, 2-18:1) [Golgi membrane] => inositol-P-ceramide C (C24) [Golgi] + diglyceride (1-18:1, 2-18:1) [Golgi membrane] | several | 2.-.-.- | KEI1 and AUR1 | -
r_4072: ceramide-3 (C24) [Golgi] SLIME rxn | ceramide-3 (C24) [Golgi] => 0.684141 ceramide backbone [Golgi] + 0.284483 C18:0 chain [cytoplasm] + 0.368644 C24:0 chain [cytoplasm] | several | - | - | -
r_1679: ceramide transport | ceramide-1 (C26) [Golgi] <=> ceramide-1 (C26) [endoplasmic reticulum] | several | - | - | -
r_0262: ceramide-1 hydroxylase (26C) | ceramide-1 (C26) + H+ + NADPH + oxygen => ceramide-2' (C26) + H2O + NADP(+) | endoplasmic reticulum | 1.-.-.- | SCS7 | -
r_1122: ceramide-2' (sphinganine:n-C26:0OH) transport | ceramide-2' (C26) [endoplasmic reticulum] <=> ceramide-2' (C26) [Golgi] | several | - | - | -
r_3452: IPC synthase (PI (1-16:0, 2-16:1) ceramide-2' (C26)) | ceramide-2' (C26) [Golgi] + 1-phosphatidyl-1D-myo-inositol (1-16:0, 2-16:1) [Golgi membrane] => inositol-P-ceramide B' (C26) [Golgi] + diglyceride (1-16:0, 2-16:1) [Golgi membrane] | several | 2.-.-.- | KEI1 and AUR1 | -
r_1450: inositol-P-ceramide B' (C26) [Golgi] SLIME rxn | inositol-P-ceramide B' (C26) [Golgi] => 0.938317 inositol-P-ceramide backbone [Golgi] + 0.284483 C18:0 chain [cytoplasm] + 0.396698 C26:0 chain [cytoplasm] | several | - | - | -
r_1858: IPC transport | inositol-P-ceramide B' (C26) [Golgi] <=> inositol-P-ceramide B' (C26) [endoplasmic reticulum] | several | - | - | -
r_3453: IPC synthase (PI (1-16:1, 2-16:1) ceramide-2' (C26)) | ceramide-2' (C26) [Golgi] + 1-phosphatidyl-1D-myo-inositol (1-16:1, 2-16:1) [Golgi membrane] => inositol-P-ceramide B' (C26) [Golgi] + diglyceride (1-16:1, 2-16:1) [Golgi membrane] | several | 2.-.-.- | KEI1 and AUR1 | -
r_3454: IPC synthase (PI (1-18:0, 2-16:1) ceramide-2' (C26)) | ceramide-2' (C26) [Golgi] + 1-phosphatidyl-1D-myo-inositol (1-18:0, 2-16:1) [Golgi membrane] => inositol-P-ceramide B' (C26) [Golgi] + diglyceride (1-18:0, 2-16:1) [Golgi membrane] | several | 2.-.-.- | KEI1 and AUR1 | -
r_3455: IPC synthase (PI (1-18:1, 2-16:1) ceramide-2' (C26)) | ceramide-2' (C26) [Golgi] + 1-phosphatidyl-1D-myo-inositol (1-18:1, 2-16:1) [Golgi membrane] => inositol-P-ceramide B' (C26) [Golgi] + diglyceride (1-18:1, 2-16:1) [Golgi membrane] | several | 2.-.-.- | KEI1 and AUR1 | -
r_3456: IPC synthase (PI (1-16:0, 2-18:1) ceramide-2' (C26)) | ceramide-2' (C26) [Golgi] + 1-phosphatidyl-1D-myo-inositol (1-16:0, 2-18:1) [Golgi membrane] => inositol-P-ceramide B' (C26) [Golgi] + diglyceride (1-16:0, 2-18:1) [Golgi membrane] | several | 2.-.-.- | KEI1 and AUR1 | -
r_3457: IPC synthase (PI (1-16:1, 2-18:1) ceramide-2' (C26)) | ceramide-2' (C26) [Golgi] + 1-phosphatidyl-1D-myo-inositol (1-16:1, 2-18:1) [Golgi membrane] => inositol-P-ceramide B' (C26) [Golgi] + diglyceride (1-16:1, 2-18:1) [Golgi membrane] | several | 2.-.-.- | KEI1 and AUR1 | -
r_3458: IPC synthase (PI (1-18:0, 2-18:1) ceramide-2' (C26)) | ceramide-2' (C26) [Golgi] + 1-phosphatidyl-1D-myo-inositol (1-18:0, 2-18:1) [Golgi membrane] => inositol-P-ceramide B' (C26) [Golgi] + diglyceride (1-18:0, 2-18:1) [Golgi membrane] | several | 2.-.-.- | KEI1 and AUR1 | -
r_3459: IPC synthase (PI (1-18:1, 2-18:1) ceramide-2' (C26)) | ceramide-2' (C26) [Golgi] + 1-phosphatidyl-1D-myo-inositol (1-18:1, 2-18:1) [Golgi membrane] => inositol-P-ceramide B' (C26) [Golgi] + diglyceride (1-18:1, 2-18:1) [Golgi membrane] | several | 2.-.-.- | KEI1 and AUR1 | -
r_4071: ceramide-2' (C26) [Golgi] SLIME rxn | ceramide-2' (C26) [Golgi] => 0.696195 ceramide backbone [Golgi] + 0.284483 C18:0 chain [cytoplasm] + 0.396698 C26:0 chain [cytoplasm] | several | - | - | -
r_1680: ceramide transport | ceramide-2 (C26) [Golgi] <=> ceramide-2 (C26) [endoplasmic reticulum] | several | - | - | -
r_0268: ceramide-3 synthase (26C) | ceramide-2 (C26) + H+ + NADPH + oxygen => ceramide-3 (C26) + H2O + NADP(+) | endoplasmic reticulum | 1.-.-.- | SCS7 | -
r_0270: ceramide-4 synthase (26C) | ceramide-3 (C26) + H+ + NADPH + oxygen => ceramide-4 (C26) + H2O + NADP(+) | endoplasmic reticulum | 1.-.-.- | SCS7 | -
r_1681: ceramide transport | ceramide-4 (C26) [Golgi] <=> ceramide-4 (C26) [endoplasmic reticulum] | several | - | - | -
r_1124: ceramide-3 (Phytosphingosine:n-C26:0OH) transport | ceramide-3 (C26) [endoplasmic reticulum] <=> ceramide-3 (C26) [Golgi] | several | - | - | -
r_3484: IPC synthase (PI (1-16:0, 2-16:1) ceramide-3 (C26)) | ceramide-3 (C26) [Golgi] + 1-phosphatidyl-1D-myo-inositol (1-16:0, 2-16:1) [Golgi membrane] => inositol-P-ceramide C (C26) [Golgi] + diglyceride (1-16:0, 2-16:1) [Golgi membrane] | several | 2.-.-.- | KEI1 and AUR1 | -
r_1452: inositol-P-ceramide C (C26) [Golgi] SLIME rxn | inositol-P-ceramide C (C26) [Golgi] => 0.954317 inositol-P-ceramide backbone [Golgi] + 0.284483 C18:0 chain [cytoplasm] + 0.396698 C26:0 chain [cytoplasm] | several | - | - | -
r_1859: IPC transport | inositol-P-ceramide C (C26) [Golgi] <=> inositol-P-ceramide C (C26) [endoplasmic reticulum] | several | - | - | -
r_3485: IPC synthase (PI (1-16:1, 2-16:1) ceramide-3 (C26)) | ceramide-3 (C26) [Golgi] + 1-phosphatidyl-1D-myo-inositol (1-16:1, 2-16:1) [Golgi membrane] => inositol-P-ceramide C (C26) [Golgi] + diglyceride (1-16:1, 2-16:1) [Golgi membrane] | several | 2.-.-.- | KEI1 and AUR1 | -
r_3486: IPC synthase (PI (1-18:0, 2-16:1) ceramide-3 (C26)) | ceramide-3 (C26) [Golgi] + 1-phosphatidyl-1D-myo-inositol (1-18:0, 2-16:1) [Golgi membrane] => inositol-P-ceramide C (C26) [Golgi] + diglyceride (1-18:0, 2-16:1) [Golgi membrane] | several | 2.-.-.- | KEI1 and AUR1 | -
r_3487: IPC synthase (PI (1-18:1, 2-16:1) ceramide-3 (C26)) | ceramide-3 (C26) [Golgi] + 1-phosphatidyl-1D-myo-inositol (1-18:1, 2-16:1) [Golgi membrane] => inositol-P-ceramide C (C26) [Golgi] + diglyceride (1-18:1, 2-16:1) [Golgi membrane] | several | 2.-.-.- | KEI1 and AUR1 | -
r_3488: IPC synthase (PI (1-16:0, 2-18:1) ceramide-3 (C26)) | ceramide-3 (C26) [Golgi] + 1-phosphatidyl-1D-myo-inositol (1-16:0, 2-18:1) [Golgi membrane] => inositol-P-ceramide C (C26) [Golgi] + diglyceride (1-16:0, 2-18:1) [Golgi membrane] | several | 2.-.-.- | KEI1 and AUR1 | -
r_3489: IPC synthase (PI (1-16:1, 2-18:1) ceramide-3 (C26)) | ceramide-3 (C26) [Golgi] + 1-phosphatidyl-1D-myo-inositol (1-16:1, 2-18:1) [Golgi membrane] => inositol-P-ceramide C (C26) [Golgi] + diglyceride (1-16:1, 2-18:1) [Golgi membrane] | several | 2.-.-.- | KEI1 and AUR1 | -
r_3490: IPC synthase (PI (1-18:0, 2-18:1) ceramide-3 (C26)) | ceramide-3 (C26) [Golgi] + 1-phosphatidyl-1D-myo-inositol (1-18:0, 2-18:1) [Golgi membrane] => inositol-P-ceramide C (C26) [Golgi] + diglyceride (1-18:0, 2-18:1) [Golgi membrane] | several | 2.-.-.- | KEI1 and AUR1 | -
r_3491: IPC synthase (PI (1-18:1, 2-18:1) ceramide-3 (C26)) | ceramide-3 (C26) [Golgi] + 1-phosphatidyl-1D-myo-inositol (1-18:1, 2-18:1) [Golgi membrane] => inositol-P-ceramide C (C26) [Golgi] + diglyceride (1-18:1, 2-18:1) [Golgi membrane] | several | 2.-.-.- | KEI1 and AUR1 | -
r_4073: ceramide-3 (C26) [Golgi] SLIME rxn | ceramide-3 (C26) [Golgi] => 0.712194 ceramide backbone [Golgi] + 0.284483 C18:0 chain [cytoplasm] + 0.396698 C26:0 chain [cytoplasm] | several | - | - | -
r_1684: choline transport | choline [cell envelope] <=> choline [cytoplasm] | several | - | HNM1 or PNS1 | -
CHOLtu: Protein PNS1 (pH nine-sensitive protein 1) | choline [cytoplasm] <=> choline [extracellular] | several | - | PNS1 | -
CHLt2: choline transport | choline [extracellular] + H+ [extracellular] => choline [cytoplasm] + H+ [cytoplasm] | several | - | HNM1 | -
CHRPL: chorismate pyruvate lyase | chorismate => 4-hydroxybenzoate + pyruvate | cytoplasm | 4.1.3.40 | - | -
CMPN: CMP nucleosidase | CMP + H2O => cytosine + ribose-5-phosphate | cytoplasm | 3.2.2.10 | - | -
CO2ter: CO2 transport | CO2 [cytoplasm] <=> CO2 [endoplasmic reticulum] | several | - | - | -
CO2tn: CO2 transport | CO2 [nucleus] <=> CO2 [cytoplasm] | several | - | - | -
CO2tp: CO2 transport | CO2 [cytoplasm] <=> CO2 [peroxisome] | several | - | - | -
CO2tm: CO2 transport | CO2 [cytoplasm] <=> CO2 [mitochondrion] | several | - | - | -
CO2t: CO2 transport | CO2 [cytoplasm] <=> CO2 [extracellular] | several | - | - | -
COAtr: coenzyme A transport | CoA [cytoplasm] <=> CoA [endoplasmic reticulum] | several | - | - | -
COAtn: coenzyme A transport | CoA [cytoplasm] <=> CoA [nucleus] | several | - | - | -
COAtp: coenzyme A transport | CoA [peroxisome] <=> CoA [cytoplasm] | several | - | - | -
CYTK1: cytidylate kinase (CMP) | ATP + CMP => ADP + CDP | cytoplasm | 2.7.4.14, 2.7.4.25 | - | -
CDPtn: CDP transport | CDP [cytoplasm] <=> CDP [nucleus] | several | - | - | -
r_3539: CDP transport, cytoplasm-ER membrane | CDP [cytoplasm] <=> CDP [endoplasmic reticulum membrane] | several | - | - | -
CYTK2: cytidylate kinase (dCMP) | ATP + dCMP <=> ADP + dCDP | cytoplasm | 2.7.4.13, 2.7.4.14, 2.7.4.25 | - | -
DCDPtn: dCDP transport | dCDP [cytoplasm] <=> dCDP [nucleus] | several | - | - | -
ARAB_Dt: D-arabinose transport | D-arabinose [extracellular] <=> D-arabinose [cytoplasm] | several | - | HXT7 or HXT4 | -
ARAB1D1: D-arabinose 1-dehydrogenase (NAD) | D-arabinose + NAD => D-arabinono-1,4-lactone + H+ + NADH | cytoplasm | 1.1.1.116 | ARA2 | -
r_4491: arabinose reductase (D-arabinose) | D-arabinose + H+ + NADPH => NADP(+) + D-arabinitol | cytoplasm | - | - | -
ABTDG: D-arabinitol:NAT 4-oxidoreductase | NAD + D-arabinitol => D-xylulose + H+ + NADH | cytoplasm | 1.1.1.11 | - | -
E4Ptm: D-erythrose 4-phosphate transport | D-erythrose 4-phosphate [cytoplasm] <=> D-erythrose 4-phosphate [mitochondrion] | several | - | - | -
GAM6Pt: D-glucosamine 6-phosphate uniport | alpha-D-glucosamine 6-phosphate [extracellular] <=> alpha-D-glucosamine 6-phosphate [cytoplasm] | several | - | - | -
G6PDA: glucosamine-6-phosphate deaminase | alpha-D-glucosamine 6-phosphate + H2O => ammonium + D-fructose 6-phosphate | cytoplasm | 3.5.99.6 | - | -
r_4394: D-tagatose 6-phosphate 4-epimerase | D-tagatofuranose 6-phosphate <=> D-fructose 6-phosphate | cytoplasm | - | - | -
SBT_Dt: D-sorbitol transport | D-glucitol [extracellular] <=> D-glucitol [cytoplasm] | several | - | HXT15 or HXT13 or HXT16 or HXT17 | -
XYLt: D-xylose transport | D-xylose [extracellular] <=> D-xylose [cytoplasm] | several | - | HXT4 | -
ATPHs: ATP deamination | ATP + H+ + H2O => ammonium + ITP | cytoplasm | 3.5.4.17, 3.5.4.18 | - | -
r_1724: ADP deamination | ADP + H+ + H2O => ammonium + IDP | cytoplasm | - | - | -
DNADtn: deamino-NAD+ diffusion | deamido-NAD(+) [cytoplasm] <=> deamido-NAD(+) [nucleus] | several | - | - | -
DADNt4: deoxyadenosine transport | 2'-deoxyadenosine [extracellular] => 2'-deoxyadenosine [cytoplasm] | several | - | - | -
DCYTt: deoxycytidine transport | deoxycytidine [extracellular] => deoxycytidine [cytoplasm] | several | - | - | -
DGSNt: deoxyguanosine transport | 2'-deoxyguanosine [extracellular] => 2'-deoxyguanosine [cytoplasm] | several | - | - | -
DINt: deoxyinosine transport | 2'-deoxyinosine [extracellular] => 2'-deoxyinosine [cytoplasm] | several | - | - | -
DURIt: deoxyuridine transport | 2'-deoxyuridine [extracellular] => 2'-deoxyuridine [cytoplasm] | several | - | FUI1 | -
DURIK1: deoxyuridine kinase (ATP:deoxyuridine) | 2'-deoxyuridine + ATP => ADP + dUMP + H+ | cytoplasm | 2.7.1.145, 2.7.1.21 | - | -
NTD1: 5'-nucleotidase (dUMP) | dUMP + H2O => 2'-deoxyuridine + phosphate | cytoplasm | 3.1.3.5, 3.1.3.89 | - | -
DUMPtn: dUMP transport | dUMP [cytoplasm] <=> dUMP [nucleus] | several | - | - | -
DPCOAK: dephospho-CoA kinase | 3'-dephospho-CoA + ATP => ADP + CoA + H+ | cytoplasm | 2.7.1.24 | - | -
DHFtm: dihydrofolate transport | dihydrofolic acid [cytoplasm] <=> dihydrofolic acid [mitochondrion] | several | - | - | -
DNTPPA: dihydroneopterin triphosphate pyrophosphatase | 7,8-dihydroneopterin 3'-triphosphate + H2O => 7,8-dihydroneopterin 3'-phosphate + diphosphate + H+ | cytoplasm | 3.6.1.67 | - | -
DNMPPA: dihydroneopterin monophosphate dephosphorylase | 7,8-dihydroneopterin 3'-phosphate + H2O => 7,8-dihydroneopterin + phosphate | cytoplasm | 3.6.-.- | GET3 | -
DHNPTtm: dhnpt transport | 7,8-dihydroneopterin [cytoplasm] <=> 7,8-dihydroneopterin [mitochondrion] | several | 5.1.99. | - | -
DHPTtm: dihydropteroate transport | 7,8-dihydropteroate [cytoplasm] <=> 7,8-dihydropteroate [mitochondrion] | several | - | - | -
DHAPtm: dihydroxyacetone phosphate transport | dihydroxyacetone phosphate [mitochondrion] <=> dihydroxyacetone phosphate [cytoplasm] | several | - | - | -
MGSA: methylglyoxal synthase | dihydroxyacetone phosphate => methylglyoxal + phosphate | cytoplasm | 4.2.3.3 | - | -
r_3535: dihydroxyacetone phosphate transport, cytoplasm-ER membrane | dihydroxyacetone phosphate [cytoplasm] <=> dihydroxyacetone phosphate [endoplasmic reticulum membrane] | several | - | - | -
r_3582: dihydroxyacetone phosphate transport, cytoplasm-lipid particle | dihydroxyacetone phosphate [cytoplasm] <=> dihydroxyacetone phosphate [lipid particle] | several | - | - | -
PPItx: diphosphate transport | diphosphate [cytoplasm] <=> diphosphate [peroxisome] | several | - | - | -
DOLP_ter: dolichol phosphate transport | dolichyl phosphate [cytoplasm] <=> dolichyl phosphate [endoplasmic reticulum] | several | - | - | -
r_4250: Dolichyl-diphosphate phosphohydrolase | H+ + H2O + Dolichyl diphosphate <=> dolichyl phosphate + phosphate | endoplasmic reticulum | 3.6.1.43 | CAX4 | -
r_4253: dolichyl beta-D-glucosyl phosphate:D-Glc-alpha-(1->3)-D-Glc-alpha-(1->3)-D-Man-alpha-(1->2)-D-Man-alpha-(1->2)-D-Man-alpha-(1->3)-[D-Man-alpha-(1->2)-D-Man-alpha-(1->3)-[D-Man-alpha-(1->2)-D-Man-alpha-(1->6)]-D-Man-alpha-(1->6)]-D-Man-beta-(1->4)-D-GlcNAc-beta-(1->4)-D-GlcNAc-diphosphodolichol alpha-1,2-glucosyltransferase | H+ + Dolichyl beta-D-glucosyl phosphate + G10599 <=> dolichyl phosphate + G00008 | endoplasmic reticulum | 2.4.1.256 | DIE2 | -
r_4313: Alpha-1,2-mannosyltransferase ALG9 (EC 2.4.1.259) (EC 2.4.1.261) (Asparagine-linked glycosylation protein 9) (Dol-P-Man:Man(6)GlcNAc(2)-PP-Dol alpha-1,2-mannosyltransferase) (Dol-P-Man:Man(8)GlcNAc(2)-PP-Dol alpha-1,2-mannosyltransferase) | dolichyl D-mannosyl phosphate + G10595 <=> dolichyl phosphate + G10596 | endoplasmic reticulum | 2.4.1.259, 2.4.1.261 | ALG9 | -
r_4314: Alpha-1,2-mannosyltransferase ALG9 (EC 2.4.1.259) (EC 2.4.1.261) (Asparagine-linked glycosylation protein 9) (Dol-P-Man:Man(6)GlcNAc(2)-PP-Dol alpha-1,2-mannosyltransferase) (Dol-P-Man:Man(8)GlcNAc(2)-PP-Dol alpha-1,2-mannosyltransferase) | dolichyl D-mannosyl phosphate + G10597 <=> dolichyl phosphate + G00007 | endoplasmic reticulum | 2.4.1.259, 2.4.1.261 | ALG9 | -
r_4316: Dol-P-Man:Man(7)GlcNAc(2)-PP-Dol alpha-1,6-mannosyltransferase (EC 2.4.1.260) (Asparagine-linked glycosylation protein 12) (Dolichyl-P-Man:Man(7)GlcNAc(2)-PP-dolichyl-alpha-1,6-mannosyltransferase) (Extracellular mutant protein 39) (Mannosyltransferase ALG12) | dolichyl D-mannosyl phosphate + G10596 <=> dolichyl phosphate + G10597 | endoplasmic reticulum | 2.4.1.260 | ALG12 | -
r_4320: dolichyl beta-D-glucosyl phosphate:D-Man-alpha-(1->2)-D-Man-alpha-(1->2)-D-Man-alpha-(1->3)-[D-Man-alpha-(1->2)-D-Man-alpha-(1->3)-[D-Man-alpha-(1->2)-D-Man-alpha-(1->6)]-D-Man-alpha-(1->6)]-D-Man-beta-(1->4)-D-GlcNAc-beta-(1->4)-D-GlcNAc-diphosphodolichol alpha-1,3-glucosyltransferase | H+ + Dolichyl beta-D-glucosyl phosphate + G00007 <=> dolichyl phosphate + G10598 | endoplasmic reticulum | 2.4.1.267 | ALG6 | -
r_4321: dolichyl beta-D-glucosyl phosphate:D-Glc-alpha-(1->3)-D-Man-alpha-(1->2)-D-Man-alpha-(1->2)-D-Man-alpha-(1->3)-[D-Man-alpha-(1->2)-D-Man-alpha-(1->3)-[D-Man-alpha-(1->2)-D-Man-alpha-(1->6)]-D-Man-alpha-(1->6)]-D-Man-beta-(1->4)-D-GlcNAc-beta-(1->4)-D-GlcNAc-diphosphodolichol alpha-1,3-glucosyltransferase | H+ + Dolichyl beta-D-glucosyl phosphate + G10598 <=> dolichyl phosphate + G10599 | endoplasmic reticulum | 2.4.1.265 | ALG8 | -
r_4322: GPI mannosyltransferase 4 (EC 2.4.1.-) (GPI mannosyltransferase IV) (GPI-MT-IV) | dolichyl D-mannosyl phosphate + G00149 <=> dolichyl phosphate + H+ + G00140 | endoplasmic reticulum | 2.4.1.- | SMP3 | -
r_4328: UDPglucose:dolichyl-phosphate beta-D-glucosyltransferase | dolichyl phosphate + UDP-D-glucose <=> 2 H+ + UDP + Dolichyl beta-D-glucosyl phosphate | endoplasmic reticulum | 2.4.1.117 | ALG5 | -
r_4240: Dolichyl-diphosphooligosaccharide--protein glycosyltransferase subunit STT3 (Oligosaccharyl transferase subunit STT3) (EC 2.4.99.18) | Protein asparagine + G00008 <=> H+ + Dolichyl diphosphate + G00009 | endoplasmic reticulum | 2.4.99.18 | STT3 | -
r_4241: Mannosyl-oligosaccharide glucosidase (EC 3.2.1.106) (Processing A-glucosidase I) (Glucosidase I) | H2O + G00009 <=> G00171 + D-glucose | endoplasmic reticulum | 3.2.1.106 | CWH41 | -
r_4165: Glucosidase 2 subunit alpha (EC 3.2.1.84) (Alpha-glucosidase II subunit alpha) (Glucosidase II subunit alpha) (Reversal of TOR2 lethality protein 2) | H2O + G00171 <=> D-glucose + G00010 | endoplasmic reticulum | 3.2.1.84 | ROT2 | -
r_4166: Glucosidase 2 subunit alpha (EC 3.2.1.84) (Alpha-glucosidase II subunit alpha) (Glucosidase II subunit alpha) (Reversal of TOR2 lethality protein 2) | H2O + G00010 <=> D-glucose + G00011 | endoplasmic reticulum | 3.2.1.84 | ROT2 | -
r_4271: Endoplasmic reticulum mannosyl-oligosaccharide 1,2-alpha-mannosidase (EC 3.2.1.113) (ER alpha-1,2-mannosidase) (Man(9)-alpha-mannosidase) | 4 H2O + G00011 <=> G00012 + 4 D-mannose | endoplasmic reticulum | 3.2.1.113, 3.2.1.- | MNS1 or MNL2 | -
r_4272: alpha 1,2-mannosyloligosaccharide alpha-D-mannohydrolase | H2O + G00011 <=> G10694 + D-mannose | endoplasmic reticulum | 3.2.1.113, 3.2.1.- | MNS1 or MNL2 | -
r_4242: Initiation-specific alpha-1,6-mannosyltransferase (EC 2.4.1.232) (Outer chain elongation protein 1) | GDP-alpha-D-mannose + G10694 <=> H+ + GDP + G01813 | endoplasmic reticulum | 2.4.1.232 | OCH1 | -
DTTPt: dTTP uniport | dTTP [extracellular] <=> dTTP [cytoplasm] | several | - | - | -
NTPP7: dTTP diphosphohydrolase | dTTP + H2O => diphosphate + dTMP + H+ | cytoplasm | 3.6.1.9 | HAM1 | -
NTD5: 5'-nucleotidase (dTMP) | dTMP + H2O => phosphate + thymidine | cytoplasm | 3.1.3.35, 3.1.3.5, 3.1.3.89 | - | -
TMDK1: thymidine kinase (ATP:thymidine) | ATP + thymidine => ADP + dTMP + H+ | cytoplasm | 2.7.1.145, 2.7.1.21 | - | -
THYMDt1: thymidine transport | thymidine [extracellular] <=> thymidine [cytoplasm] | several | - | - | -
DUDPtn: dUDP diffusion | dUDP [cytoplasm] <=> dUDP [nucleus] | several | - | - | -
FRDPtm: farnesyl diphosphate transport | farnesyl diphosphate [cytoplasm] <=> farnesyl diphosphate [mitochondrion] | several | - | - | -
TTDCAtr: myristate (n-C14:0) transport | myristate [extracellular] <=> myristate [cytoplasm] | several | - | - | -
FA140tp: fatty acid transport | myristate [cytoplasm] <=> myristate [peroxisome] | several | - | PXA2 and PXA1 | -
r_3509: myristate transport, cytoplasm-ER membrane | myristate [cytoplasm] <=> myristate [endoplasmic reticulum membrane] | several | - | - | -
r_3682: myristate transport, ER membrane-lipid particle | myristate [endoplasmic reticulum membrane] <=> myristate [lipid particle] | several | - | - | -
FMNATm: FMN adenylyltransferase | ATP + FMN + H+ => diphosphate + FAD | mitochondrion | 2.7.7.2 | FAD1 | -
FORtm: formate transport | formate [mitochondrion] => formate [cytoplasm] | several | - | - | -
FORt: formate transport | formate [extracellular] <=> formate [cytoplasm] | several | - | AQR1 | -
FRUK: fructose-1-phosphate kinase | ATP + D-fructose 1-phosphate => ADP + D-fructose 1,6-bisphosphate + H+ | cytoplasm | 2.7.1.56 | - | -
GDPtg: GDP transport | GDP [Golgi] <=> GDP [cytoplasm] | several | - | - | -
GDPtn: GDP transport | GDP [cytoplasm] <=> GDP [nucleus] | several | - | - | -
GLYC3Ptm: glycerol-3-phosphate shuttle | glycerol 3-phosphate [cytoplasm] <=> glycerol 3-phosphate [mitochondrion] | several | - | - | -
r_3958: glycerol 3-phosphate transport, mitochondrion-mitochondrial membrane | glycerol 3-phosphate [mitochondrion] <=> glycerol 3-phosphate [mitochondrial membrane] | several | - | - | -
GSNt: guanosine transport | guanosine [extracellular] => guanosine [cytoplasm] | several | - | - | -
Ht: H+ diffusion | H+ [extracellular] => H+ [cytoplasm] | several | - | - | -
Htr: H+ diffusion | H+ [cytoplasm] <=> H+ [endoplasmic reticulum] | several | - | - | -
Htg: H+ diffusion | H+ [cytoplasm] <=> H+ [Golgi] | several | - | - | -
r_1827: H+ diffusion | H+ [cytoplasm] <=> H+ [lipid particle] | several | - | - | -
HMR_1095: H+ diffusion | H+ [cytoplasm] <=> H+ [nucleus] | several | - | - | -
Htx: H+ diffusion | H+ [cytoplasm] <=> H+ [peroxisome] | several | - | - | -
r_1831: H+ diffusion | H+ [cytoplasm] <=> H+ [vacuole] | several | - | - | -
HDCAt: hexadecanoate (n-C16:0) transport | palmitate [extracellular] <=> palmitate [cytoplasm] | several | - | - | -
r_3975: palmitate [cytoplasm] SLIME rxn | palmitate => 0.255421 fatty acid backbone + 0.256429 C16:0 chain | cytoplasm | - | - | -
FA160tp: fatty acid transport | palmitate [cytoplasm] <=> palmitate [peroxisome] | several | - | PXA2 and PXA1 | -
r_3510: palmitate transport, cytoplasm-ER membrane | palmitate [cytoplasm] <=> palmitate [endoplasmic reticulum membrane] | several | - | - | -
r_3571: hexadecanoate (n-C16:0) transport, cytoplasm-lipid particle | palmitate [cytoplasm] <=> palmitate [lipid particle] | several | - | - | -
r_3608: palmitate transport, cell envelope-cytoplasm | palmitate [cell envelope] <=> palmitate [cytoplasm] | several | - | - | -
r_3678: palmitate transport, mitochondrial membrane-cytoplasm | palmitate [mitochondrial membrane] <=> palmitate [cytoplasm] | several | - | - | -
HDCEAt: hexadecenoate (n-C16:1) transport | palmitoleate [extracellular] <=> palmitoleate [cytoplasm] | several | - | - | -
r_3976: palmitoleate [cytoplasm] SLIME rxn | palmitoleate => 0.253405 fatty acid backbone + 0.254413 C16:1 chain | cytoplasm | - | - | -
FA161tp: fatty acid transport | palmitoleate [cytoplasm] <=> palmitoleate [peroxisome] | several | - | - | -
r_3511: palmitoleate transport, cytoplasm-ER membrane | palmitoleate [cytoplasm] <=> palmitoleate [endoplasmic reticulum membrane] | several | - | - | -
r_3572: hexadecenoate (n-C16:1) transport, cytoplasm-lipid particle | palmitoleate [cytoplasm] <=> palmitoleate [lipid particle] | several | - | - | -
r_3609: palmitoleate transport, cell envelope-cytoplasm | palmitoleate [cell envelope] <=> palmitoleate [cytoplasm] | several | - | - | -
H2O2tn: hydrogen peroxide transport | hydrogen peroxide [cytoplasm] <=> hydrogen peroxide [nucleus] | several | - | - | -
HMGCOAtm: hydroxymethylglutaryl-CoA transport | 3-hydroxy-3-methylglutaryl-CoA [cytoplasm] <=> 3-hydroxy-3-methylglutaryl-CoA [mitochondrion] | several | - | - | -
HYXNt: hypoxanthine transport | hypoxanthine [extracellular] <=> hypoxanthine [cytoplasm] | several | - | - | -
ID3ACALDtm: indole-3-acetaldehyde transport | indol-3-ylacetaldehyde [cytoplasm] <=> indol-3-ylacetaldehyde [mitochondrion] | several | - | - | -
ID3ACALDt: indole-3-acetaldehyde transport | indol-3-ylacetaldehyde [cytoplasm] <=> indol-3-ylacetaldehyde [extracellular] | several | - | - | -
INSt: inosine transport | inosine [extracellular] => inosine [cytoplasm] | several | - | - | -
INSK: insosine kinase | ATP + inosine => ADP + H+ + IMP | cytoplasm | 2.7.1.73 | - | -
PHCHGSm: L-1-pyrroline-3-hydroxy-5-carboxylate spontaneous conversion to L-4-hydroxyglutamate semialdehyde | 1-pyrroline-3-hydroxy-5-carboxylic acid + H+ + H2O => L-4-hydroxyglutamic semialdehyde | mitochondrion | - | - | -
AOBUTDs: L-2-amino-3-oxobutanoate decarboxylation (spontaneous) | H+ + L-2-amino-3-oxobutanoate => aminoacetone + CO2 | cytoplasm | 1.1.1.381 | - | -
AACTOOR: Aminoacetone:oxygen oxidoreductase(deaminating)(flavin-containing) | aminoacetone + H2O + oxygen => ammonium + hydrogen peroxide + methylglyoxal | cytoplasm | 1.4.3.21, 1.4.3.4, 1.4.3.6 | - | -
ABTt: L-arabinitol transport | L-arabinitol [extracellular] <=> L-arabinitol [cytoplasm] | several | - | - | -
ABTD: L-arabinitol:NAD+ 4-oxidoreductase (L-xylulose-forming) | L-arabinitol + NAD => H+ + NADH + L-xylulose | cytoplasm | 1.1.1.12 | - | -
ARAB_Lt: L-arabinoase transport | L-arabinose [extracellular] <=> L-arabinose [cytoplasm] | several | - | HXT7 or HXT4 | -
CRNtim: L-carnitine transport | (R)-carnitine [mitochondrion] => (R)-carnitine [cytoplasm] | several | - | CRC1 | -
E4HGLUtm: L-erythro-4-hydroxyglutamate transport | erythro-4-hydroxy-L-glutamic acid [cytoplasm] <=> erythro-4-hydroxy-L-glutamic acid [mitochondrion] | several | - | - | -
E4HGLUtp: L-erythro-4-hydroxyglutamate transport | erythro-4-hydroxy-L-glutamic acid [cytoplasm] <=> erythro-4-hydroxy-L-glutamic acid [peroxisome] | several | - | - | -
G5SADs: L-glutamate 5-semialdehyde dehydratase | L-glutamic 5-semialdehyde <=> 1-pyrroline-5-carboxylate + H+ + H2O | cytoplasm | - | - | -
r2535: L-homoserine transport | L-homoserine [extracellular] <=> L-homoserine [cytoplasm] | several | - | - | -
ILEtmi: L-isoleucine transport | L-isoleucine [mitochondrion] => L-isoleucine [cytoplasm] | several | - | - | -
SBT_Lt: L-sorbitol transport | L-glucitol [extracellular] <=> L-glucitol [cytoplasm] | several | - | HXT15 or HXT13 or HXT16 or HXT17 | -
SRB_Lt: L-sorbose transport | L-sorbose [extracellular] <=> L-sorbose [cytoplasm] | several | - | HXT15 or HXT7 or HXT6 or HXT3 or HXT13 or HXT10 or HXT4 or HXT1 or HXT5 or HXT8 or HXT9 or HXT16 or HXT2 or HXT17 or HXT11 | -
RE1317C: D-Iditol:NAD+ 2-oxidoreductase | NAD + L-iditol <=> H+ + L-sorbose + NADH | cytoplasm | 1.1.1.14 | SOR2 | -
MANNANter: mannan transport | mannan [cytoplasm] <=> mannan [endoplasmic reticulum] | several | - | - | -
NADPHtru: NADPH transport | NADPH [cytoplasm] <=> NADPH [endoplasmic reticulum] | several | - | - | -
NH4tm: NH3 transport | ammonium [cytoplasm] <=> ammonium [mitochondrion] | several | - | - | -
NMNP: NMN transport | NMN [extracellular] => NMN [cytoplasm] | several | - | - | -
NMNtn: NMN transport | NMN [cytoplasm] <=> NMN [nucleus] | several | - | - | -
r_1971: NMN transport | NMN [cytoplasm] <=> NMN [peroxisome] | several | - | - | -
O2ter: O2 transport | oxygen [cytoplasm] <=> oxygen [endoplasmic reticulum] | several | - | - | -
O2tm: O2 transport | oxygen [cytoplasm] <=> oxygen [mitochondrion] | several | - | - | -
O2t: O2 transport | oxygen [extracellular] <=> oxygen [cytoplasm] | several | - | - | -
O2tp: O2 transport | oxygen [cytoplasm] <=> oxygen [peroxisome] | several | - | - | -
OCDCAt: octadecanoate (n-C18:0) transport | stearate [extracellular] <=> stearate [cytoplasm] | several | - | - | -
r_1236: octadecanoate (n-C18:0) transport | stearate [cytoplasm] <=> stearate [peroxisome] | several | - | PXA2 and PXA1 | -
r_3977: stearate [cytoplasm] SLIME rxn | stearate => 0.283475 fatty acid backbone + 0.284483 C18:0 chain | cytoplasm | - | - | -
r_3512: stearate transport, cytoplasm-ER membrane | stearate [cytoplasm] <=> stearate [endoplasmic reticulum membrane] | several | - | - | -
r_3573: octadecanoate (n-C18:0) transport, cytoplasm-lipid particle | stearate [cytoplasm] <=> stearate [lipid particle] | several | - | - | -
r_3610: stearate transport, cell envelope-cytoplasm | stearate [cell envelope] <=> stearate [cytoplasm] | several | - | - | -
r_3679: stearate transport, mitochondrial membrane-cytoplasm | stearate [mitochondrial membrane] <=> stearate [cytoplasm] | several | - | - | -
GTHOXti: oxidized glutathione uniport | glutathione disulfide [extracellular] => glutathione disulfide [cytoplasm] | several | - | OPT1 | -
PMTCOAFABP1tc: palmitoyl-CoA transport | palmitoyl-CoA [cytoplasm] <=> palmitoyl-CoA [endoplasmic reticulum] | several | - | - | -
PAPt: PAP uniport | adenosine 3',5'-bismonophosphate [extracellular] <=> adenosine 3',5'-bismonophosphate [cytoplasm] | several | - | - | -
PACALDt: phenylacetaldehyde transport | phenylacetaldehyde [cytoplasm] <=> phenylacetaldehyde [extracellular] | several | - | - | -
PACALDtm: phenylacetaldehyde transport | phenylacetaldehyde [cytoplasm] <=> phenylacetaldehyde [mitochondrion] | several | - | - | -
r_2008: phosphate transport | phosphate [cytoplasm] <=> phosphate [vacuole] | several | - | PHO91 | -
PPPG9tm: protoporphyrinogen IX transport | protoporphyrinogen [cytoplasm] <=> protoporphyrinogen [mitochondrion] | several | - | - | -
PRPPtm: PRPP transport | PRPP [cytoplasm] <=> PRPP [mitochondrion] | several | - | - | -
PMDPHT: pyrimidine phosphatase | 5-amino-6-(5-phosphoribitylamino)uracil + H2O => 5-amino-6-(D-ribitylamino)uracil + phosphate | cytoplasm | 3.1.3.-, 3.1.3.104 | - | -
PPItm: pyrophosphate transport | diphosphate [cytoplasm] <=> diphosphate [mitochondrion] | several | - | - | -
r1106: riboflavin transport | riboflavin [extracellular] => riboflavin [cytoplasm] | several | - | MCH5 | -
RIBt: ribose transporter | D-ribose [extracellular] => D-ribose [cytoplasm] | several | - | HXT7 or HXT4 | -
SQLter: squalene transport | squalene [cytoplasm] <=> squalene [endoplasmic reticulum] | several | - | - | -
SQ23EPXter: squalene-2,3-epoxide transport | (S)-2,3-epoxysqualene [endoplasmic reticulum] <=> (S)-2,3-epoxysqualene [cytoplasm] | several | - | - | -
THMP: thiamin phosphatase | H2O + TMP => phosphate + thiamine | cytoplasm | 3.1.3.2 | DIA3 | -
TMPK: thiamine-phosphate kinase | ATP + TMP => ADP + TDP | cytoplasm | 2.7.4.16 | - | -
THMPPt2m: thiamine diphosphate transport | TDP [cytoplasm] => TDP [mitochondrion] | several | - | TPC1 | -
r_2080: trehalose vacuolar transport | trehalose [cytoplasm] <=> trehalose [vacuole] | several | - | - | -
IND3ETHt: tryptophol transport | tryptophol [cytoplasm] <=> tryptophol [extracellular] | several | - | - | -
IND3ETHtm: tryptophol transport | tryptophol [cytoplasm] <=> tryptophol [mitochondrion] | several | - | - | -
H2Oter: water diffusion | H2O [cytoplasm] <=> H2O [endoplasmic reticulum] | several | - | AQY2 or AQY1 | -
H2Otg: water diffusion | H2O [cytoplasm] <=> H2O [Golgi] | several | - | - | -
H2Otm: water diffusion | H2O [cytoplasm] <=> H2O [mitochondrion] | several | - | - | -
H2Otn: water diffusion | H2O [cytoplasm] <=> H2O [nucleus] | several | - | - | -
H2Otp: water diffusion | H2O [cytoplasm] <=> H2O [peroxisome] | several | - | - | -
H2Otv: water diffusion | H2O [cytoplasm] <=> H2O [vacuole] | several | - | - | -
XANt: xanthine transport | 9H-xanthine [extracellular] <=> 9H-xanthine [cytoplasm] | several | - | - | -
XPPT: xanthine phosphoribosyltransferase | 9H-xanthine + PRPP => diphosphate + xanthosine-5-phosphate | cytoplasm | 2.4.2.- | XPT1 | -
NTD10: 5'-nucleotidase (XMP) | H2O + xanthosine-5-phosphate => phosphate + xanthosine | cytoplasm | 3.1.3.5 | - | -
XTSNtr: xanthosine transport | xanthosine [extracellular] => xanthosine [cytoplasm] | several | - | - | -
r_2125: coenzyme A: cytoplasm to LP | CoA [cytoplasm] <=> CoA [lipid particle] | several | - | - | -
Htm: proton leak | H+ [cytoplasm] => H+ [mitochondrion] | several | - | - | -
r_2136: 14-demethyllanosterol transport | 14-demethyllanosterol [extracellular] <=> 14-demethyllanosterol [cytoplasm] | several | - | - | -
OCTAt: octanoate (n-C8:0) transport | octanoate [extracellular] <=> octanoate [cytoplasm] | several | - | - | -
FA80tp: fatty acid transport | octanoate [cytoplasm] <=> octanoate [peroxisome] | several | - | - | -
DCATDc: decanoate (n-C10:0) transport | decanoate [extracellular] <=> decanoate [cytoplasm] | several | - | - | -
FA100tp: fatty acid transport | decanoate [cytoplasm] <=> decanoate [peroxisome] | several | - | - | -
r2444: laurate (n-C12:0) transport | laurate [extracellular] <=> laurate [cytoplasm] | several | - | - | -
FA120tp: fatty acid transport | laurate [cytoplasm] <=> laurate [peroxisome] | several | - | PXA2 and PXA1 | -
r_3508: laurate transport, cytoplasm-ER membrane | laurate [cytoplasm] <=> laurate [endoplasmic reticulum membrane] | several | - | - | -
r_3681: laurate transport, ER membrane-lipid particle | laurate [endoplasmic reticulum membrane] <=> laurate [lipid particle] | several | - | - | -
BUTt: butyrate (n-C4:0) transport | butyrate [extracellular] <=> butyrate [cytoplasm] | several | - | AQR1 | -
r_2229: butyrate (n-C4:0) transport, cytoplasm-peroxisome | butyrate [cytoplasm] <=> butyrate [peroxisome] | several | - | - | -
HXAt3: hexanoate (n-C6:0) transport | hexanoate [extracellular] <=> hexanoate [cytoplasm] | several | - | AQR1 | -
HXAt2: hexanoate (n-C6:0) transport, cytoplasm-peroxisome | hexanoate [cytoplasm] <=> hexanoate [peroxisome] | several | - | - | -
OCDCEAt: octadecenoate (n-C18:1) transport | oleate [extracellular] <=> oleate [cytoplasm] | several | - | - | -
r_3978: oleate [cytoplasm] SLIME rxn | oleate => 0.281459 fatty acid backbone + 0.282467 C18:1 chain | cytoplasm | - | - | -
r_2231: octadecenoate (n-C18:1) transport, cytoplasm-peroxisome | oleate [cytoplasm] <=> oleate [peroxisome] | several | - | PXA2 and PXA1 | -
r_3513: oleate transport, cytoplasm-ER membrane | oleate [cytoplasm] <=> oleate [endoplasmic reticulum membrane] | several | - | - | -
r_3574: octadecenoate (n-C18:1) transport, cytoplasm-lipid particle | oleate [cytoplasm] <=> oleate [lipid particle] | several | - | - | -
r_3611: oleate transport, cell envelope-cytoplasm | oleate [cell envelope] <=> oleate [cytoplasm] | several | - | - | -
r_4613: oleate transport | oleate [cytoplasm] <=> oleate [mitochondrion] | several | - | - | -
r_3514: malonyl-CoA transport, cytoplasm-ER membrane | malonyl-CoA [cytoplasm] <=> malonyl-CoA [endoplasmic reticulum membrane] | several | - | - | -
r_3515: lauroyl-CoA transport, cytoplasm-ER membrane | lauroyl-CoA [cytoplasm] <=> lauroyl-CoA [endoplasmic reticulum membrane] | several | - | - | -
r_3516: myristoyl-CoA transport, cytoplasm-ER membrane | myristoyl-CoA [cytoplasm] <=> myristoyl-CoA [endoplasmic reticulum membrane] | several | - | - | -
r_3517: palmitoyl-CoA transport, cytoplasm-ER membrane | palmitoyl-CoA [cytoplasm] <=> palmitoyl-CoA [endoplasmic reticulum membrane] | several | - | - | -
r_3518: palmitoleoyl-CoA transport, cytoplasm-ER membrane | palmitoleoyl-CoA(4-) [cytoplasm] <=> palmitoleoyl-CoA(4-) [endoplasmic reticulum membrane] | several | - | - | -
r_3519: stearoyl-CoA transport, cytoplasm-ER membrane | stearoyl-CoA [cytoplasm] <=> stearoyl-CoA [endoplasmic reticulum membrane] | several | - | - | -
r_2462: lysoPI acyltransferase (1-18:0, 2-16:1), ER membrane | stearoyl-CoA + sn-2-acyl-1-lysophosphatidylinositol (16:1) <=> CoA + 1-phosphatidyl-1D-myo-inositol (1-18:0, 2-16:1) | endoplasmic reticulum membrane | 2.3.-.- | CST26 | -
r_3564: 1-phosphatidyl-1D-myo-inositol (1-18:0, 2-16:1) transport, cytoplasm-ER membrane | 1-phosphatidyl-1D-myo-inositol (1-18:0, 2-16:1) [cytoplasm] <=> 1-phosphatidyl-1D-myo-inositol (1-18:0, 2-16:1) [endoplasmic reticulum membrane] | several | - | - | -
r_3807: 1-phosphatidyl-1D-myo-inositol (1-18:0, 2-16:1) transport, ER membrane-Golgi membrane | 1-phosphatidyl-1D-myo-inositol (1-18:0, 2-16:1) [endoplasmic reticulum membrane] <=> 1-phosphatidyl-1D-myo-inositol (1-18:0, 2-16:1) [Golgi membrane] | several | - | - | -
r_3430: IPC synthase (PI (1-18:0, 2-16:1) ceramide-1 (C24)) | ceramide-1 (C24) [Golgi] + 1-phosphatidyl-1D-myo-inositol (1-18:0, 2-16:1) [Golgi membrane] => inositol-P-ceramide A (C24) [Golgi] + diglyceride (1-18:0, 2-16:1) [Golgi membrane] | several | 2.-.-.- | KEI1 and AUR1 | -